One subsystem of Lactobacillus paracasei subsp. paracasei Lpp7 (Tjmoutinho/Lactobacillus), a genome-scale metabolic model of Lacticaseibacillus paracasei subsp. paracasei Lpp7: 4 reactions and 4 genes.
The model file names no subsystems; reactions are grouped by the subsystem or pathway that their identifiers have in BiGG, VMH, KEGG or MetaCyc, so a group may be only a fragment of its pathway.

1. beta-D-Galactosyl-1,4-beta-D-glucosylceramide galactohydrolase, EC 3.2.1.23
   H2O + LacCer <-> Galactose + Glucocerebroside  (cytosol)
   Genes: 1256200_._3_._peg_._1019

2. beta-D-Galactosyl-1,4-beta-D-glucosylceramide galactohydrolase, EC 3.2.1.23
   H2O + LacCer <-> beta D-Galactose + Glucocerebroside  (cytosol)
   Genes: 1256200_._3_._peg_._1019

3. Sphingomyelin cholinephosphohydrolase, EC 3.1.4.12
   H2O + Sphingomyelin <-> H+ + Ceramide + Phosphocholine  (cytosol)
   Genes: 1256200_._3_._peg_._1883

4. Acylneuraminyl hydrolase, EC 3.2.1.18
   Neu5Ac + Cerebroside <-> H2O + GM4  (cytosol)
   Genes: 1256200_._3_._peg_._1492 or 1256200_._3_._peg_._2470

Genes: 1256200_._3_._peg_._1019, 1256200_._3_._peg_._1883, 1256200_._3_._peg_._1492, 1256200_._3_._peg_._2470

Subsystem: Sphingolipid metabolism